# Aminoacyl-tRNA biosynthesis - Streptomyces sp. S6
KEGG pathway stry00970
Organism: Streptomyces sp. S6 (Prokaryotes > Bacteria > Actinomycetota > Streptomyces)
The steps and any description are KEGG's general ones. This genome's genes are matched to them by orthology.
Class: Genetic Information Processing > Translation

Reactions
- L-Asparaginyl-tRNA(Asn) => L-Aspartyl-tRNA(Asn). L-Asparaginyl-tRNA(Asn) + L-Glutamate + Orthophosphate + ADP <=> L-Aspartyl-tRNA(Asn) + L-Glutamine + ATP + H2O (R04212, EC 6.3.5.6). Catalysed by aspartyl-tRNA(Asn)/glutamyl-tRNA(Gln) amidotransferase subunit A: gatA (EQG64_25820); aspartyl-tRNA(Asn)/glutamyl-tRNA(Gln) amidotransferase subunit C: gatC (EQG64_25815).
- L-Cysteine => L-Cysteinyl-tRNA(Cys). ATP + L-Cysteine + tRNA(Cys) <=> AMP + Diphosphate + L-Cysteinyl-tRNA(Cys) (R03650, EC 6.1.1.16). Catalysed by cysteinyl-tRNA synthetase: EQG64_19215.
- Glutaminyl-tRNA => L-Glutamyl-tRNA(Gln). Glutaminyl-tRNA + L-Glutamate + Orthophosphate + ADP <=> L-Glutamyl-tRNA(Gln) + L-Glutamine + ATP + H2O (R03905, EC 6.3.5.7). Catalysed by aspartyl-tRNA(Asn)/glutamyl-tRNA(Gln) amidotransferase subunit A: gatA; aspartyl-tRNA(Asn)/glutamyl-tRNA(Gln) amidotransferase subunit C: gatC.
- Glycine => Glycyl-tRNA(Gly). ATP + Glycine + tRNA(Gly) <=> AMP + Diphosphate + Glycyl-tRNA(Gly) (R03654, EC 6.1.1.14). Catalysed by glycyl-tRNA synthetase: EQG64_09495.
- L-Histidine => L-Histidyl-tRNA(His). ATP + L-Histidine + tRNA(His) <=> AMP + Diphosphate + L-Histidyl-tRNA(His) (R03655, EC 6.1.1.21). Catalysed by histidyl-tRNA synthetase: EQG64_04080.
- L-Isoleucine => L-Isoleucyl-tRNA(Ile). ATP + L-Isoleucine + tRNA(Ile) <=> AMP + Diphosphate + L-Isoleucyl-tRNA(Ile) (R03656, EC 6.1.1.5). Catalysed by isoleucyl-tRNA synthetase: EQG64_07145.
- L-Leucine => L-Leucyl-tRNA. ATP + L-Leucine + tRNA(Leu) <=> AMP + Diphosphate + L-Leucyl-tRNA (R03657, EC 6.1.1.4). Catalysed by leucyl-tRNA synthetase: EQG64_09705.
- L-Lysine => L-Lysyl-tRNA. ATP + L-Lysine + tRNA(Lys) <=> AMP + Diphosphate + L-Lysyl-tRNA (R03658, EC 6.1.1.6). Catalysed by lysyl-tRNA synthetase, class I: EQG64_13635, EQG64_14310; lysyl-tRNA synthetase, class II: EQG64_14760.
- L-Methionine => L-Methionyl-tRNA. ATP + L-Methionine + tRNA(Met) <=> AMP + Diphosphate + L-Methionyl-tRNA (R03659, EC 6.1.1.10). Catalysed by methionyl-tRNA synthetase: EQG64_16715.
- L-Methionyl-tRNA + 10-Formyltetrahydrofolate <=> Tetrahydrofolate + N-Formylmethionyl-tRNA (R03940, EC 2.1.2.9). Catalysed by methionyl-tRNA formyltransferase: EQG64_32560.
- L-Phenylalanine => L-Phenylalanyl-tRNA(Phe). ATP + L-Phenylalanine + tRNA(Phe) <=> AMP + Diphosphate + L-Phenylalanyl-tRNA(Phe) (R03660, EC 6.1.1.20). Catalysed by phenylalanyl-tRNA synthetase alpha chain: pheS (EQG64_04555).
- L-Proline => L-Prolyl-tRNA(Pro). ATP + L-Proline + tRNA(Pro) <=> AMP + Diphosphate + L-Prolyl-tRNA(Pro) (R03661, EC 6.1.1.15). Catalysed by prolyl-tRNA synthetase: EQG64_26820.
- L-Serine => L-Seryl-tRNA(Ser). ATP + L-Serine + tRNA(Ser) <=> AMP + Diphosphate + L-Seryl-tRNA(Ser) (R03662, EC 6.1.1.11). Catalysed by seryl-tRNA synthetase: serS (EQG64_17525).
- L-Threonine => L-Threonyl-tRNA(Thr). ATP + L-Threonine + tRNA(Thr) <=> AMP + Diphosphate + L-Threonyl-tRNA(Thr) (R03663, EC 6.1.1.3). Catalysed by threonyl-tRNA synthetase: EQG64_04200.
- L-Tryptophan => L-Tryptophanyl-tRNA(Trp). ATP + L-Tryptophan + tRNA(Trp) <=> AMP + Diphosphate + L-Tryptophanyl-tRNA(Trp) (R03664, EC 6.1.1.2). Catalysed by tryptophanyl-tRNA synthetase: trpS (EQG64_22225).
- L-Serine => L-Seryl-tRNA(Sec). ATP + L-Serine + tRNA(Sec) <=> AMP + Diphosphate + L-Seryl-tRNA(Sec) (R08218, EC 6.1.1.11). Catalysed by seryl-tRNA synthetase: serS.

Other genes on the map
- EQG64_09720: tRNA-Ala [K14218]
- EQG64_09735: tRNA-Ala [K14218]
- EQG64_13450: tRNA-Ala [K14218]
- EQG64_17095: tRNA-Ala [K14218]
- EQG64_10285: tRNA-Arg [K14219]
- EQG64_13735: tRNA-Arg [K14219]
- EQG64_17730: tRNA-Arg [K14219]
- EQG64_24885: tRNA-Arg [K14219]
- EQG64_09065: tRNA-Asn [K14220]
- EQG64_09070: tRNA-Asn [K14220]
- EQG64_18380: tRNA-Asp [K14221]
- EQG64_18410: tRNA-Asp [K14221]
- EQG64_04280: tRNA-Cys [K14222]
- EQG64_11800: tRNA-Cys [K14222]
- EQG64_12955: tRNA-Gln [K14223]
- EQG64_26240: tRNA-Gln [K14223]
- EQG64_26255: tRNA-Gln [K14223]
- EQG64_18415: tRNA-Glu [K14224]
- EQG64_26245: tRNA-Glu [K14224]
- EQG64_26250: tRNA-Glu [K14224]
- EQG64_26260: tRNA-Glu [K14224]
- EQG64_04275: tRNA-Gly [K14225]
- EQG64_09965: tRNA-Gly [K14225]
- EQG64_15795: tRNA-Gly [K14225]
- EQG64_18270: tRNA-Gly [K14225]
- EQG64_18295: tRNA-Gly [K14225]
- EQG64_18300: tRNA-Gly [K14225]
- EQG64_10950: tRNA-His [K14226]
- EQG64_17130: tRNA-Ile [K14227]
- EQG64_04990: tRNA-Leu [K14228]
- EQG64_06670: tRNA-Leu [K14228]
- EQG64_11575: tRNA-Leu [K14228]
- EQG64_12570: tRNA-Leu [K14228]
- EQG64_17005: tRNA-Leu [K14228]
- EQG64_30655: tRNA-Leu [K14228]
- EQG64_11075: tRNA-Lys [K14229]
- EQG64_11130: tRNA-Lys [K14229]
- EQG64_11150: tRNA-Lys [K14229]
- EQG64_18450: tRNA-Lys [K14229]
- EQG64_09055: tRNA-Met [K14230]
- EQG64_18540: tRNA-Met [K14230]
- EQG64_21295: tRNA-Met [K14230]
- EQG64_24170: tRNA-Met [K14230]
- EQG64_24185: tRNA-Met [K14230]
- EQG64_18405: tRNA-Phe [K14231]
- EQG64_09960: tRNA-Pro [K14232]
- EQG64_15355: tRNA-Pro [K14232]
- EQG64_31565: tRNA-Pro [K14232]
- EQG64_31785: tRNA-Pro [K14232]
- EQG64_17610: tRNA-Ser [K14233]
- EQG64_17725: tRNA-Ser [K14233]
- EQG64_17920: tRNA-Ser [K14233]
- EQG64_18235: tRNA-Ser [K14233]
- EQG64_15130: tRNA-Thr [K14234]
- EQG64_19245: tRNA-Thr [K14234]
- EQG64_21290: tRNA-Thr [K14234]
- EQG64_27060: tRNA-Thr [K14234]
- EQG64_21340: tRNA-Trp [K14235]
- EQG64_21275: tRNA-Tyr [K14236]
- EQG64_04220: tRNA-Val [K14237]
- EQG64_04230: tRNA-Val [K14237]
- EQG64_04285: tRNA-Val [K14237]
- EQG64_04290: tRNA-Val [K14237]
- EQG64_04295: tRNA-Val [K14237]
- EQG64_08645: tRNA-Val [K14237]
